One subsystem of Path2Models BMID000000140853, a genome-scale metabolic model of Solibacter usitatus (strain Ellin6076): 13 reactions and 16 genes.
The model assigns no subsystems; reactions are grouped by the KEGG pathway of their KEGG reaction, so a group may be only a fragment of its pathway. Arrows are two-way because the pipeline did not curate directions.

reaction | equation | compartment | EC | gene rule | PMID
R07765 | H(+) + NADH(2-) + (2E)-Octadecenoyl-[acp] <=> Octadecanoyl-[acyl-carrier protein] + NAD(+) | intracellular | 1.3.1.93 | Acid_7802 | -
Acyl-[acyl-carrier-protein],hydrogen-donor:oxygen oxidoreductase | Oleoyl-[acyl-carrier protein] + 2 H2O + an oxidized electron acceptor <=> Octadecanoyl-[acyl-carrier protein] + AH2 + dioxygen | intracellular | 1.14.19.2 | Acid_3162 or Acid_5409 | -
steroyl-CoA,hydrogen-donor:oxygen oxidoreductase | 2 H(+) + 2 ferrocytochrome b5 + stearoyl-CoA(4-) + dioxygen <=> 2 ferricytochrome b5 + 2 H2O + oleoyl-CoA(4-) | intracellular | 1.14.19.1 | Acid_3162 or Acid_5409 or MetaCyc_GHSK_2667_MONOMER | -
Oleoyl-CoA hydrolase | H2O + oleoyl-CoA(4-) <=> H(+) + CoA + oleate | intracellular | 3.1.2.-, 3.1.2.2, 3.1.2.20 | Acid_1834 | -
R07764 | H2O + (2E)-Octadecenoyl-[acp] <=> 3-Hydroxyoctadecanoyl-[acp] | intracellular | 4.2.1.134 | Acid_6202 | -
R07763 | H(+) + 3-Oxostearoyl-[acp] + NADPH <=> 3-Hydroxyoctadecanoyl-[acp] + NADP(+) | intracellular | 1.1.1.100 | Acid_2442 or Acid_3944 or Acid_7390 or Acid_7473 | -
R07759 | H(+) + 3-oxooctadecanoyl-CoA(4-) + NADPH <=> 3-hydroxyoctadecanoyl-CoA(4-) + NADP(+) | intracellular | 1.1.1.-, 1.1.1.211, 1.1.1.330 | Acid_2442 or Acid_3944 or Acid_7390 or Acid_7473 | -
R07762 | CO(2) + 3-Oxostearoyl-[acp] + holo-[acyl-carrier protein] <=> carboxyacetyl-[acyl-carrier protein] + palmitoyl-[acyl-carrier protein] | intracellular | 2.3.1.179, 2.3.1.199, 2.3.1.41 | Acid_1167 or Acid_3547 | -
Stearoyl-CoA hydrolase | H2O + stearoyl-CoA(4-) <=> H(+) + CoA + stearate | intracellular | 3.1.2.2, 3.1.2.20 | Acid_1834 | -
Palmitoyl-CoA hydrolase | H2O + palmitoyl-CoA <=> H(+) + palmitate + CoA | intracellular | 3.1.2.2, 3.1.2.22 | Acid_1834 or Acid_1327 or Acid_5700 or Acid_7444 or MetaCyc_GHSK_3189_MONOMER | -
Icosanoyl-CoA hydrolase | H(+) + CoA + arachidate <=> icosanoyl-CoA(4-) + H2O | intracellular | 3.1.2.2 | MetaCyc_GHSK_3189_MONOMER | -
R08179 | H(+) + CoA + all-cis-5,8,11,14,17-icosapentaenoate <=> eicosapentaenoyl-CoA + H2O | intracellular | 3.1.2.2 | MetaCyc_GHSK_3189_MONOMER | -
R08182 | H(+) + CoA + all-cis-icosa-8,11,14-trienoate <=> dihomo γ-linolenoyl-CoA + H2O | intracellular | 3.1.2.2 | MetaCyc_GHSK_3189_MONOMER | -

Genes: Acid_7802, Acid_6202, Acid_1167, Acid_3547, Acid_2442, Acid_3944, Acid_7390, Acid_7473, Acid_1834, Acid_1327, Acid_5700, Acid_7444, MetaCyc_GHSK_3189_MONOMER, Acid_3162, Acid_5409, MetaCyc_GHSK_2667_MONOMER

Subsystem: Biosynthesis of unsaturated fatty acids